One subsystem of ModelinRefCondition (SystemsBioinformatics/cbmpy), a genome-scale metabolic model of Synechocystis sp. PCC 6803: 102 reactions and 16 genes.

- H+ + NADPH + 3-Oxotetradecanoyl-[acyl-carrier protein] => (R)-3-Hydroxytetradecanoyl-[acyl-carrier protein] + NADP+ in the cytosol. 3-oxoacyl-[acyl-carrier-protein] reductase (n-C14_0) (EC 1.1.1.100), encoded by slr0886.
- (R)-3-Hydroxytetradecanoyl-[acyl-carrier protein] => H2O + trans-Tetradec-2-enoyl-[acyl-carrier protein] in the cytosol. 3-hydroxyacyl-[acyl-carrier-protein] dehydratase (n-C14_0) (EC 4.2.1.61), encoded by sll1605.
- H+ + trans-Tetradec-2-enoyl-[acyl-carrier protein] + NADPH => NADP+ + Myristoyl-ACP (n-C14_0ACP) in the cytosol. enoyl-[acyl-carrier-protein] reductase (NADPH) (n-C14_0) (EC 1.3.1.10), encoded by slr1051.
- H+ + Malonyl-[acyl-carrier protein] + Myristoyl-ACP (n-C14_0ACP) => CO2 + 3-Oxohexadecanoyl-[acyl-carrier protein] + acyl carrier protein in the cytosol. 3-oxoacyl-[acyl-carrier-protein] synthase (n-C16_0) (EC 2.3.1.41), encoded by sll1069 or slr1332.
- H+ + NADPH + 3-Oxohexadecanoyl-[acyl-carrier protein] <=> R-3-hydroxypalmitoyl-[acyl-carrier protein] + NADP+ in the cytosol. 3-oxoacyl-[acyl-carrier-protein] reductase (n-C16_0) (EC 1.1.1.100), encoded by slr0886.
- R-3-hydroxypalmitoyl-[acyl-carrier protein] => H2O + trans-Hexadec-2-enoyl-[acyl-carrier protein] in the cytosol. 3-hydroxyacyl-[acyl-carrier-protein] dehydratase (n-C16_0) (EC 4.2.1.61), encoded by sll1605.
- H+ + trans-Hexadec-2-enoyl-[acyl-carrier protein] + NADPH => NADP+ + Palmitoyl-ACP (n-C16_0ACP) in the cytosol. enoyl-[acyl-carrier-protein] reductase (NADPH) (n-C16_0) (EC 1.3.1.10), encoded by slr1051.
- H+ + Malonyl-[acyl-carrier protein] + Palmitoyl-ACP (n-C16_0ACP) => CO2 + 3-Oxooctadecanoyl-[acyl-carrier protein] + acyl carrier protein in the cytosol. 3-oxoacyl-[acyl-carrier-protein] synthase (n-C18_0) (EC 2.3.1.41), encoded by sll1069 or slr1332.
- H+ + NADPH + 3-Oxooctadecanoyl-[acyl-carrier protein] => (R)-3-Hydroxyoctadecanoyl-[acyl-carrier protein] + NADP+ in the cytosol. 3-oxoacyl-[acyl-carrier-protein] reductase (n-C18_0) (EC 1.1.1.100), encoded by slr0886.
- (R)-3-Hydroxyoctadecanoyl-[acyl-carrier protein] => H2O + trans-octadec-2-enoyl-[acyl-carrier protein] in the cytosol. 3-hydroxyacyl-[acyl-carrier-protein] dehydratase (n-C18_0) (EC 4.2.1.61), encoded by sll1605.
- H+ + trans-octadec-2-enoyl-[acyl-carrier protein] + NADPH => NADP+ + Octadecanoyl-ACP (n-C18_0ACP) in the cytosol. enoyl-[acyl-carrier-protein] reductase (NADPH) (n-C18_0) (EC 1.3.1.10), encoded by slr1051.
- 1-octadecanoyl-sn-glycerol 3-phosphate + Octadecanoyl-ACP (n-C18_0ACP) => acyl carrier protein + 1,2-dioctadecanoyl-sn-glycerol 3-phosphate in the cytosol. 1-octadecanoyl-sn-glycerol 3-phosphate O-acyltransferase (n-C18_0) (EC 2.3.1.51), encoded by sll1848.
- acyl carrier protein + Malonyl-CoA <=> Malonyl-[acyl-carrier protein] + CoA in the cytosol. Malonyl-CoA-ACP transacylase (EC 2.3.1.39), encoded by slr2023.
- H+ + Malonyl-[acyl-carrier protein] + Octanoyl-ACP (n-C8_0ACP) => CO2 + 3-Oxodecanoyl-[acyl-carrier protein] + acyl carrier protein in the cytosol. 3-oxoacyl-[acyl-carrier-protein] synthase (n-C10_0) (EC 2.3.1.41), encoded by sll1069 or slr1332.
- H+ + 3-Oxodecanoyl-[acyl-carrier protein] + NADPH <=> (R)-3-Hydroxydecanoyl-[acyl-carrier protein] + NADP+ in the cytosol. 3-oxoacyl-[acyl-carrier-protein] reductase (n-C10_0) (EC 1.1.1.100), encoded by slr0886.
- (R)-3-Hydroxydecanoyl-[acyl-carrier protein] => H2O + trans-Dec-2-enoyl-[acyl-carrier protein] in the cytosol. 3-hydroxyacyl-[acyl-carrier-protein] dehydratase (n-C10_0) (EC 4.2.1.60), encoded by sll1605.
- H+ + trans-Dec-2-enoyl-[acyl-carrier protein] + NADPH => NADP+ + Decanoyl-ACP (n-C10_0ACP) in the cytosol. enoyl-[acyl-carrier-protein] reductase (NADPH) (n-C10_0) (EC 1.3.1.10), encoded by slr1051.
- H+ + Malonyl-[acyl-carrier protein] + Decanoyl-ACP (n-C10_0ACP) => CO2 + 3-Oxododecanoyl-[acyl-carrier protein] + acyl carrier protein in the cytosol. 3-oxoacyl-[acyl-carrier-protein] synthase (n-C12_0) (EC 2.3.1.41), encoded by sll1069 or slr1332.
- H+ + NADPH + 3-Oxododecanoyl-[acyl-carrier protein] <=> (R)-3-Hydroxydodecanoyl-[acyl-carrier protein] + NADP+ in the cytosol. 3-oxoacyl-[acyl-carrier-protein] reductase (n-C12_0) (EC 1.1.1.100), encoded by slr0886.
- (R)-3-Hydroxydodecanoyl-[acyl-carrier protein] => H2O + trans-Dodec-2-enoyl-[acyl-carrier protein] in the cytosol. 3-hydroxyacyl-[acyl-carrier-protein] dehydratase (n-C12_0) (EC 4.2.1.61), encoded by sll1605.
- H+ + trans-Dodec-2-enoyl-[acyl-carrier protein] + NADPH => NADP+ + Dodecanoyl-ACP (n-C12_0ACP) in the cytosol. enoyl-[acyl-carrier-protein] reductase (NADPH) (n-C12_0) (EC 1.3.1.10), encoded by slr1051.
- H+ + Malonyl-[acyl-carrier protein] + Dodecanoyl-ACP (n-C12_0ACP) => CO2 + 3-Oxotetradecanoyl-[acyl-carrier protein] + acyl carrier protein in the cytosol. 3-oxoacyl-[acyl-carrier-protein] synthase (n-C14_0) (EC 2.3.1.41), encoded by sll1069 or slr1332.
- acyl carrier protein + Acetyl-CoA <=> CoA + Acetyl-ACP in the cytosol. Acetyl-CoA ACP transacylase (EC 2.3.1.41), encoded by sll1069.
- H+ + Malonyl-[acyl-carrier protein] + Acetyl-ACP => CO2 + Acetoacetyl-ACP + acyl carrier protein in the cytosol. beta-ketoacyl-ACP synthase (EC 2.3.1.41), encoded by slr1511.
- H+ + NADPH + Acetoacetyl-ACP <=> (3R)-3-Hydroxyacyl-[acyl-carrier protein] + NADP+ in the cytosol. 3-oxoacyl-[acyl-carrier-protein] reductase (n-C4_0) (EC 1.1.1.100), encoded by slr0886.
- (3R)-3-Hydroxyacyl-[acyl-carrier protein] => H2O + But-2-enoyl-[acyl-carrier protein] in the cytosol. 3-hydroxyacyl-[acyl-carrier-protein] dehydratase (n-C4_0) (EC 4.2.1.58), encoded by sll1605.
- H+ + But-2-enoyl-[acyl-carrier protein] + NADPH => NADP+ + Butyryl-ACP (n-C4_0ACP) in the cytosol. enoyl-[acyl-carrier-protein] reductase (NADPH) (n-C4_0) (EC 1.3.1.10), encoded by slr1051.
- H+ + Malonyl-[acyl-carrier protein] + Butyryl-ACP (n-C4_0ACP) => CO2 + 3-Oxohexanoyl-[acyl-carrier protein] + acyl carrier protein in the cytosol. 3-oxoacyl-[acyl-carrier-protein] synthase (n-C6_0) (EC 2.3.1.41), encoded by sll1069 or slr1332.
- H+ + NADPH + 3-Oxohexanoyl-[acyl-carrier protein] <=> (R)-3-Hydroxyhexanoyl-[acyl-carrier protein] + NADP+ in the cytosol. 3-oxoacyl-[acyl-carrier-protein] reductase (n-C6_0) (EC 1.1.1.100), encoded by slr0886.
- (R)-3-Hydroxyhexanoyl-[acyl-carrier protein] => H2O + trans-Hex-2-enoyl-[acyl-carrier protein] in the cytosol. 3-hydroxyacyl-[acyl-carrier-protein] dehydratase (n-C6_0) (EC 4.2.1.58), encoded by sll1605.
- H+ + trans-Hex-2-enoyl-[acyl-carrier protein] + NADPH => NADP+ + Hexanoyl-ACP (n-C6_0ACP) in the cytosol. enoyl-[acyl-carrier-protein] reductase (NADPH) (n-C6_0) (EC 1.3.1.10), encoded by slr1051.
- H+ + Malonyl-[acyl-carrier protein] + Hexanoyl-ACP (n-C6_0ACP) => CO2 + 3-Oxooctanoyl-[acyl-carrier protein] + acyl carrier protein in the cytosol. 3-oxoacyl-[acyl-carrier-protein] synthase (n-C8_0) (EC 2.3.1.41), encoded by sll1069 or slr1332.
- H+ + NADPH + 3-Oxooctanoyl-[acyl-carrier protein] <=> (R)-3-Hydroxyoctanoyl-[acyl-carrier protein] + NADP+ in the cytosol. 3-oxoacyl-[acyl-carrier-protein] reductase (n-C8_0) (EC 1.1.1.100), encoded by slr0886.
- (R)-3-Hydroxyoctanoyl-[acyl-carrier protein] => H2O + trans-Oct-2-enoyl-[acyl-carrier protein] in the cytosol. 3-hydroxyacyl-[acyl-carrier-protein] dehydratase (n-C8_0) (EC 4.2.1.58), encoded by sll1605.
- H+ + trans-Oct-2-enoyl-[acyl-carrier protein] + NADPH => NADP+ + Octanoyl-ACP (n-C8_0ACP) in the cytosol. enoyl-[acyl-carrier-protein] reductase (NADPH) (n-C8_0) (EC 1.3.1.10), encoded by slr1051.
- trans-Dec-2-enoyl-[acyl-carrier protein] <=> cis-dec-3-enoyl-[acyl-carrier protein] (n-C10_1) in the cytosol. trans-2-decenoyl-ACP isomerase, no gene assigned.
- H+ + Malonyl-[acyl-carrier protein] + cis-dec-3-enoyl-[acyl-carrier protein] (n-C10_1) => CO2 + 3-oxo-cis-dodec-5-enoyl-[acyl-carrier protein] + acyl carrier protein in the cytosol. 3-oxoacyl-[acyl-carrier-protein] synthase (n-C12_1) (EC 2.3.1.41), encoded by sll1069 or slr1332.
- H+ + NADPH + 3-oxo-cis-dodec-5-enoyl-[acyl-carrier protein] => (R)-3-hydroxy-cis-dodec-5-enoyl-[acyl-carrier protein] + NADP+ in the cytosol. 3-oxoacyl-[acyl-carrier-protein] reductase (n-C12_1) (EC 1.1.1.100), encoded by slr0886.
- (R)-3-hydroxy-cis-dodec-5-enoyl-[acyl-carrier protein] => H2O + trans-3-cis-5-dodecenoyl-[acyl-carrier protein] in the cytosol. 3-hydroxyacyl-[acyl-carrier-protein] dehydratase (n-C12_1) (EC 4.2.1.61), encoded by sll1605.
- H+ + trans-3-cis-5-dodecenoyl-[acyl-carrier protein] + NADPH => NADP+ + cis-dodec-5-enoyl-[acyl-carrier protein] (n-C12_1) in the cytosol. enoyl-[acyl-carrier-protein] reductase (NADPH) (n-C12_1) (EC 1.3.1.10), encoded by slr1051.
- H+ + Malonyl-[acyl-carrier protein] + cis-dodec-5-enoyl-[acyl-carrier protein] (n-C12_1) => CO2 + 3-oxo-cis-myristol-7-eoyl-[acyl-carrier protein] + acyl carrier protein in the cytosol. 3-oxoacyl-[acyl-carrier-protein] synthase (n-C14_1) (EC 2.3.1.41), encoded by sll1069 or slr1332.
- H+ + NADPH + 3-oxo-cis-myristol-7-eoyl-[acyl-carrier protein] => (R)-3-hydroxy-cis-myristol-7-eoyl-[acyl-carrier protein] + NADP+ in the cytosol. 3-oxoacyl-[acyl-carrier-protein] reductase (n-C14_1) (EC 1.1.1.100), encoded by slr0886.
- (R)-3-hydroxy-cis-myristol-7-eoyl-[acyl-carrier protein] => H2O + trans-3-cis-7-myristoleoyl-[acyl-carrier protein] in the cytosol. 3-hydroxyacyl-[acyl-carrier-protein] dehydratase (n-C14_1) (EC 4.2.1.61), encoded by sll1605.
- H+ + trans-3-cis-7-myristoleoyl-[acyl-carrier protein] + NADPH => NADP+ + cis-tetradec-7-enoyl-[acyl-carrier protein] (n-C14_1) in the cytosol. enoyl-[acyl-carrier-protein] reductase (NADPH) (n-C14_1) (EC 1.3.1.10), encoded by slr1051.
- H+ + Malonyl-[acyl-carrier protein] + cis-tetradec-7-enoyl-[acyl-carrier protein] (n-C14_1) => CO2 + 3-oxo-cis-palm-9-eoyl-[acyl-carrier protein] + acyl carrier protein in the cytosol. 3-oxoacyl-[acyl-carrier-protein] synthase (n-C16_1) (EC 2.3.1.41), encoded by sll1069 or slr1332.
- H+ + NADPH + 3-oxo-cis-palm-9-eoyl-[acyl-carrier protein] => (R)-3-hydroxy-cis-palm-9-eoyl-[acyl-carrier protein] + NADP+ in the cytosol. 3-oxoacyl-[acyl-carrier-protein] reductase (n-C16_1) (EC 1.1.1.100), encoded by slr0886.
- (R)-3-hydroxy-cis-palm-9-eoyl-[acyl-carrier protein] => H2O + trans-3-cis-9-palmitoleoyl-[acyl-carrier protein] in the cytosol. 3-hydroxyacyl-[acyl-carrier-protein] dehydratase (n-C16_1) (EC 4.2.1.61), encoded by sll1605.
- H+ + trans-3-cis-9-palmitoleoyl-[acyl-carrier protein] + NADPH => NADP+ + cis-hexadec-9-enoyl-[acyl-carrier protein] (n-C16_1) in the cytosol. enoyl-[acyl-carrier-protein] reductase (NADPH) (n-C16_1) (EC 1.3.1.10), encoded by slr1051.
- H+ + Malonyl-[acyl-carrier protein] + cis-hexadec-9-enoyl-[acyl-carrier protein] (n-C16_1) => CO2 + 3-oxo-cis-vacc-11-enoyl-[acyl-carrier protein] + acyl carrier protein in the cytosol. 3-oxoacyl-[acyl-carrier-protein] synthase (n-C18_1) (EC 2.3.1.41), encoded by sll1069 or slr1332.
- H+ + NADPH + 3-oxo-cis-vacc-11-enoyl-[acyl-carrier protein] => (R)-3-hydroxy-cis-vacc-11-enoyl-[acyl-carrier protein] + NADP+ in the cytosol. 3-oxoacyl-[acyl-carrier-protein] reductase (n-C18_1) (EC 1.1.1.100), encoded by slr0886.
- (R)-3-hydroxy-cis-vacc-11-enoyl-[acyl-carrier protein] => H2O + trans-3-cis-11-vacceoyl-[acyl-carrier protein] in the cytosol. 3-hydroxyacyl-[acyl-carrier-protein] dehydratase (n-C18_1) (EC 4.2.1.61), encoded by sll1605.
- H+ + trans-3-cis-11-vacceoyl-[acyl-carrier protein] + NADPH => NADP+ + cis-octadec-11-enoyl-[acyl-carrier protein] (n-C18_1) in the cytosol. enoyl-[acyl-carrier-protein] reductase (NADPH) (n-C18_1) (EC 1.3.1.10), encoded by slr1051.
- 1-octadec-11-enoyl-sn-glycerol 3-phosphate + cis-octadec-11-enoyl-[acyl-carrier protein] (n-C18_1) => acyl carrier protein + 1,2-dioctadec-11-enoyl-sn-glycerol 3-phosphate in the cytosol. 1-octadec-7-enoyl-sn-glycerol 3-phosphate O-acyltransferase (n-C18_1) (EC 2.3.1.51), encoded by sll1848.
- H+ + 1,2-dioctadec-11-enoyl-sn-glycerol 3-phosphate + CTP => Diphosphate + CDP-1,2-dioctadec-11-enoylglycerol in the cytosol. CDP-diacylglycerol synthetase (n-C18_1) (EC 2.7.7.41), encoded by slr1369.
- CDP-1,2-dioctadec-11-enoylglycerol + Glycerol 3-phosphate => H+ + CMP + Phosphatidylglycerophosphate (dioctadec-11-enoyl, n-C18_1) in the cytosol. Phosphatidylglycerol synthase (n-C18_1) (EC 2.7.8.5), encoded by sll1522.
- H2O + Phosphatidylglycerophosphate (dioctadec-11-enoyl, n-C18_1) => Phosphate + Phosphatidylglycerol (dioctadec-enoyl, n-C18_1) in the cytosol. phosphatidylglycerol phosphate phosphatase (n-C18_1) (EC 3.1.3.27), no gene assigned.
- cis-octadec-11-enoyl-[acyl-carrier protein] (n-C18_1) + Glycerol 3-phosphate => acyl carrier protein + 1-octadec-11-enoyl-sn-glycerol 3-phosphate in the cytosol. glycerol-3-phosphate acyltransferase (C18_1) (EC 2.3.1.15), encoded by (sll1510) or (sll1973).
- cis-hexadec-9-enoyl-[acyl-carrier protein] (n-C16_1) + 1-hexadec-9-enoyl-sn-glycerol 3-phosphate => acyl carrier protein + 1,2-dihexadec-9-enoyl-sn-glycerol 3-phosphate in the cytosol. 1-hexadec-7-enoyl-sn-glycerol 3-phosphate O-acyltransferase (n-C16_1) (EC 2.3.1.51), encoded by sll1848.
- H+ + 1,2-dihexadec-9-enoyl-sn-glycerol 3-phosphate + CTP => Diphosphate + CDP-1,2-dihexadec-9-enoylglycerol in the cytosol. CDP-diacylglycerol synthetase (n-C16_1) (EC 2.7.7.41), encoded by slr1369.
- CDP-1,2-dihexadec-9-enoylglycerol + Glycerol 3-phosphate => H+ + CMP + Phosphatidylglycerophosphate (dihexadec-9-enoyl, n-C16_1) in the cytosol. Phosphatidylglycerol synthase (n-C16_1) (EC 2.7.8.5), encoded by sll1522.
- H2O + Phosphatidylglycerophosphate (dihexadec-9-enoyl, n-C16_1) => Phosphate + Phosphatidylglycerol (dihexadec-9-enoyl, n-C16_1) in the cytosol. phosphatidylglycerol phosphate phosphatase (n-C16_1) (EC 3.1.3.27), no gene assigned.
- cis-hexadec-9-enoyl-[acyl-carrier protein] (n-C16_1) + Glycerol 3-phosphate => acyl carrier protein + 1-hexadec-9-enoyl-sn-glycerol 3-phosphate in the cytosol. glycerol-3-phosphate acyltransferase (C16_1) (EC 2.3.1.15), encoded by (sll1510) or (sll1973).
- H+ + Malonyl-[acyl-carrier protein] + Acetyl-CoA => CO2 + Acetoacetyl-ACP + CoA in the cytosol. beta-ketoacyl-ACP synthase (2) (EC 2.3.1.41), encoded by sll1069 or slr1332.
- H+ + 1,2-dioctadecanoyl-sn-glycerol 3-phosphate + CTP => Diphosphate + CDP-1,2-dioctadecanoylglycerol in the cytosol. CDP-diacylglycerol synthetase (n-C18_0) (EC 2.7.7.41), encoded by slr1369.
- CDP-1,2-dioctadecanoylglycerol + Glycerol 3-phosphate => H+ + CMP + Phosphatidylglycerophosphate (dioctadecanoyl, n-C18_0) in the cytosol. Phosphatidylglycerol synthase (n-C18_0) (EC 2.7.8.5), encoded by sll1522.
- H2O + Phosphatidylglycerophosphate (dioctadecanoyl, n-C18_0) => Phosphate + Phosphatidylglycerol (dioctadecanoyl, n-C18_0) in the cytosol. phosphatidylglycerol phosphate phosphatase (n-C18_0) (EC 3.1.3.27), no gene assigned.
- 2 H+ + O2 + Octadecanoyl-ACP (n-C18_0ACP) + 2 Reduced ferredoxin => 2 H2O + cis-octadec-9-enoyl-[acyl-carrier protein] (n-C18_1) + 2 Oxidized ferredoxin in the cytosol. stearoyl-CoA desaturase (delta-9 desaturase) (EC 1.14.19.1), encoded by sll0541.
- cis-octadec-9-enoyl-[acyl-carrier protein] (n-C18_1) + Glycerol 3-phosphate => acyl carrier protein + 1-octadec-9-enoyl-sn-glycerol 3-phosphate in the cytosol. glycerol-3-phosphate acyltransferase (C18_1) (EC 2.3.1.15), encoded by (sll1510) or (sll1973).
- 1-octadec-9-enoyl-sn-glycerol 3-phosphate + cis-octadec-9-enoyl-[acyl-carrier protein] (n-C18_1) => acyl carrier protein + 1,2-dioctadec-9-enoyl-sn-glycerol 3-phosphate in the cytosol. 1-octadec-enoyl-sn-glycerol 3-phosphate O-acyltransferase (n-C18_1) (EC 2.3.1.51), encoded by sll1848.
- H+ + 1,2-dioctadec-9-enoyl-sn-glycerol 3-phosphate + CTP => Diphosphate + CDP-1,2-dioctadec-9-enoylglycerol in the cytosol. CDP-diacylglycerol synthetase (n-C18_1) (EC 2.7.7.41), encoded by slr1369.
- CDP-1,2-dioctadec-9-enoylglycerol + Glycerol 3-phosphate => H+ + CMP + Phosphatidylglycerophosphate (dioctadec-9-enoyl, n-C18_1) in the cytosol. Phosphatidylglycerol synthase (n-C18_1) (EC 2.7.8.5), encoded by sll1522.
- H2O + Phosphatidylglycerophosphate (dioctadec-9-enoyl, n-C18_1) => Phosphate + Phosphatidylglycerol (dioctadec-9-enoyl, n-C18_1) in the cytosol. phosphatidylglycerol phosphate phosphatase (n-C18_1) (EC 3.1.3.27), no gene assigned.
- 2 H+ + O2 + cis-octadec-9-enoyl-[acyl-carrier protein] (n-C18_1) + 2 Reduced ferredoxin => 2 H2O + linoleoyl-ACP (n-C18_2ACP) + 2 Oxidized ferredoxin in the cytosol. stearoyl-CoA desaturase (delta-12 desaturase) (EC 1.14.19.1), encoded by slr1350.
- 2 H+ + O2 + linoleoyl-ACP (n-C18_2ACP) + 2 Reduced ferredoxin => 2 H2O + G-linolenoilACP + 2 Oxidized ferredoxin in the cytosol. stearoyl-CoA desaturase (delta-6 desaturase) (EC 1.14.19.1), encoded by sll0262.
- 1-octadec-6-9-12trienoyl-sn-glycerol 3-phosphate + G-linolenoilACP => acyl carrier protein + 1,2-dioctadec-6-9-12-trienoyl-sn-glycerol 3-phosphate in the cytosol. 1-octadec-enoyl-sn-glycerol 3-phosphate O-acyltransferase (n-C18_3) (EC 2.3.1.51), encoded by sll1848.
- H+ + 1,2-dioctadec-6-9-12-trienoyl-sn-glycerol 3-phosphate + CTP => Diphosphate + CDP-1,2-dioctadec-6-9-12-trienoylglycerol in the cytosol. CDP-diacylglycerol synthetase (n-C18_3) (EC 2.7.7.41), encoded by slr1369.
- CDP-1,2-dioctadec-6-9-12-trienoylglycerol + Glycerol 3-phosphate => H+ + CMP + Phosphatidylglycerophosphate (dioctadec-6-9-12-trienoyl, n-C18_3) in the cytosol. Phosphatidylglycerol synthase (n-C18_3) (EC 2.7.8.5), encoded by sll1522.
- H2O + Phosphatidylglycerophosphate (dioctadec-6-9-12-trienoyl, n-C18_3) => Phosphate + Phosphatidylglycerol (dioctadec-6-9-12-trienoyl, n-C18_3) in the cytosol. phosphatidylglycerol phosphate phosphatase (n-C18_3) (EC 3.1.3.27), no gene assigned.
- G-linolenoilACP + Glycerol 3-phosphate => acyl carrier protein + 1-octadec-6-9-12trienoyl-sn-glycerol 3-phosphate in the cytosol. glycerol-3-phosphate acyltransferase (C18_4) (EC 2.3.1.15), encoded by (sll1510) or (sll1973).
- 1-octadec-9-12-dienoyl-sn-glycerol 3-phosphate + linoleoyl-ACP (n-C18_2ACP) => acyl carrier protein + 1,2-dioctadec-9-12-dienoyl-sn-glycerol 3-phosphate in the cytosol. 1-octadec-enoyl-sn-glycerol 3-phosphate O-acyltransferase (n-C18_2) (EC 2.3.1.51), encoded by sll1848.
- H+ + 1,2-dioctadec-9-12-dienoyl-sn-glycerol 3-phosphate + CTP => Diphosphate + CDP-1,2-dioctadec-9-12-dienoylglycerol in the cytosol. CDP-diacylglycerol synthetase (n-C18_2) (EC 2.7.7.41), encoded by slr1369.
- CDP-1,2-dioctadec-9-12-dienoylglycerol + Glycerol 3-phosphate => H+ + CMP + Phosphatidylglycerophosphate (dioctadec-9-12-dienoyl, n-C18_2) in the cytosol. Phosphatidylglycerol synthase (n-C18_2) (EC 2.7.8.5), encoded by sll1522.
- H2O + Phosphatidylglycerophosphate (dioctadec-9-12-dienoyl, n-C18_2) => Phosphate + Phosphatidylglycerol (dioctadec-9-12-dienoyl, n-C18_2) in the cytosol. phosphatidylglycerol phosphate phosphatase (n-C18_2) (EC 3.1.3.27), no gene assigned.
- linoleoyl-ACP (n-C18_2ACP) + Glycerol 3-phosphate => acyl carrier protein + 1-octadec-9-12-dienoyl-sn-glycerol 3-phosphate in the cytosol. glycerol-3-phosphate acyltransferase (C18_2) (EC 2.3.1.15), encoded by (sll1510) or (sll1973).
- 2 H+ + O2 + linoleoyl-ACP (n-C18_2ACP) + 2 Reduced ferredoxin => 2 H2O + 2 Oxidized ferredoxin + A-lineloyl-ACP (n-C18_3ACP) in the cytosol. stearoyl-CoA desaturase (delta-15 desaturase) (EC 1.14.19.1), encoded by sll1441.
- A-lineloyl-ACP (n-C18_3ACP) + Glycerol 3-phosphate => acyl carrier protein + 1-octadec-9-12-15-trienoyl-sn-glycerol 3-phosphate in the cytosol. glycerol-3-phosphate acyltransferase (C18_3) (EC 2.3.1.15), encoded by (sll1510) or (sll1973).
- A-lineloyl-ACP (n-C18_3ACP) + 1-octadec-9-12-15-trienoyl-sn-glycerol 3-phosphate => acyl carrier protein + 1,2-dioctadec-9-12-15-trienoyl-sn-glycerol 3-phosphate in the cytosol. 1-octadec-enoyl-sn-glycerol 3-phosphate O-acyltransferase (n-C18_3) (EC 2.3.1.51), encoded by sll1848.
- H+ + 1,2-dioctadec-9-12-15-trienoyl-sn-glycerol 3-phosphate + CTP => Diphosphate + CDP-1,2-dioctadec-9-12-15-trienoylglycerol in the cytosol. CDP-diacylglycerol synthetase (n-C18_3) (EC 2.7.7.41), encoded by slr1369.
- CDP-1,2-dioctadec-9-12-15-trienoylglycerol + Glycerol 3-phosphate => H+ + CMP + Phosphatidylglycerophosphate (dioctadec-9-12-15-trienoyl, n-C18_3) in the cytosol. Phosphatidylglycerol synthase (n-C18_3) (EC 2.7.8.5), encoded by sll1522.
- H2O + Phosphatidylglycerophosphate (dioctadec-9-12-15-trienoyl, n-C18_3) => Phosphate + Phosphatidylglycerol (dioctadec-9-12-15-trienoyl, n-C18_3) in the cytosol. phosphatidylglycerol phosphate phosphatase (n-C18_3) (EC 3.1.3.27), no gene assigned.
- 2 H+ + O2 + 2 Reduced ferredoxin + A-lineloyl-ACP (n-C18_3ACP) => 2 H2O + OctadecatetraenoilACP + 2 Oxidized ferredoxin in the cytosol. stearoyl-CoA desaturase (delta-6 desaturase) (EC 1.14.19.1), encoded by sll0262.
- OctadecatetraenoilACP + Glycerol 3-phosphate => acyl carrier protein + 1-octadec-6-9-12-15-tetraenoyl-sn-glycerol 3-phosphate in the cytosol. glycerol-3-phosphate acyltransferase (C18_3) (EC 2.3.1.15), encoded by (sll1510) or (sll1973).
- 1-octadec-6-9-12-15-tetraenoyl-sn-glycerol 3-phosphate + OctadecatetraenoilACP => acyl carrier protein + 1,2-dioctadec-6-9-12-15-tetraenoyl-sn-glycerol 3-phosphate in the cytosol. 1-octadec-enoyl-sn-glycerol 3-phosphate O-acyltransferase (n-C18_4) (EC 2.3.1.51), encoded by sll1848.
- H+ + 1,2-dioctadec-6-9-12-15-tetraenoyl-sn-glycerol 3-phosphate + CTP => Diphosphate + CDP-1,2-dioctadec-6-9-12-15-tetraenoylglycerol in the cytosol. CDP-diacylglycerol synthetase (n-C18_4) (EC 2.7.7.41), encoded by slr1369.
- CDP-1,2-dioctadec-6-9-12-15-tetraenoylglycerol + Glycerol 3-phosphate => H+ + CMP + Phosphatidylglycerophosphate (dioctadec-6-9-12-15-tetraenoyl, n-C18_4) in the cytosol. Phosphatidylglycerol synthase (n-C18_4) (EC 2.7.8.5), encoded by sll1522.
- H2O + Phosphatidylglycerophosphate (dioctadec-6-9-12-15-tetraenoyl, n-C18_4) => Phosphate + Phosphatidylglycerol (dioctadec-6-9-12-15-tetraenoyl, n-C18_4) in the cytosol. phosphatidylglycerol phosphate phosphatase (n-C18_4) (EC 3.1.3.27), no gene assigned.
- Octadecanoyl-ACP (n-C18_0ACP) + Glycerol 3-phosphate => acyl carrier protein + 1-octadecanoyl-sn-glycerol 3-phosphate in the cytosol. glycerol-3-phosphate acyltransferase (C18_0) (EC 2.3.1.15), encoded by (sll1510) or (sll1973).
- Palmitoyl-ACP (n-C16_0ACP) + 1-hexadecanoyl-sn-glycerol 3-phosphate => acyl carrier protein + 1,2-dihexadecanoyl-sn-glycerol 3-phosphate in the cytosol. 1-hexadecanoyl-sn-glycerol 3-phosphate O-acyltransferase (n-C16_0) (EC 2.3.1.51), encoded by sll1848.
- H+ + 1,2-dihexadecanoyl-sn-glycerol 3-phosphate + CTP => Diphosphate + CDP-1,2-dihexadecanoylglycerol in the cytosol. CDP-diacylglycerol synthetase (n-C16_0) (EC 2.7.7.41), encoded by slr1369.
- CDP-1,2-dihexadecanoylglycerol + Glycerol 3-phosphate => H+ + CMP + Phosphatidylglycerophosphate (dihexadecanoyl, n-C16_0) in the cytosol. Phosphatidylglycerol synthase (n-C16_0) (EC 2.7.8.5), encoded by sll1522.
- H2O + Phosphatidylglycerophosphate (dihexadecanoyl, n-C16_0) => Phosphate + Phosphatidylglycerol (dihexadecanoyl, n-C16_0) in the cytosol. phosphatidylglycerol phosphate phosphatase (n-C16_0) (EC 3.1.3.27), no gene assigned.
- Palmitoyl-ACP (n-C16_0ACP) + Glycerol 3-phosphate => acyl carrier protein + 1-hexadecanoyl-sn-glycerol 3-phosphate in the cytosol. glycerol-3-phosphate acyltransferase (C16_0) (EC 2.3.1.15), encoded by (sll1510) or (sll1973).

Subsystem: Fatty acid biosynthesis